Pathway: Degradation of flavonoids - Pseudomonas brassicacearum DF41
KEGG pathway pbc00946
Organism: Pseudomonas brassicacearum DF41 (Prokaryotes > Bacteria > other Gammaproteobacteria > Pseudomonas)
Projected from a reference pathway through KEGG orthologs, so not all of it need apply to this organism.
Class: Metabolism > Biosynthesis of other secondary metabolites

Flavonoids are polyphenolic compounds with the C6-C3-C6 skeleton structure. Natural flavonoids, including their O-glycoside and C-glycoside forms, are synthesized as plant secondary metabolites and thus ubiquitously found in foods of plant origin. Because of the potential health benefits of dietary flavonoids, there has been much interest in characterizing the involvement of gut microbiome and identifying key metabolites and their interactions. For example, equol metabolized from soy products is known to have estrogenic activity.

Reactions:
Naringenin <=> 5,7,8-Trihydroxy-2-(4-hydroxyphenyl)-2,3-dihydro-4H-chromen-4-one (R13074). Catalysed by naringenin degradation protein FdeD: CD58_17585; naringenin degradation protein FdeE: CD58_17495.
5,7,8-Trihydroxy-2-(4-hydroxyphenyl)-2,3-dihydro-4H-chromen-4-one <=> (2E,4E)-2,4-Dihydroxy-4-[6-(4-hydroxyphenyl)-2,4-dioxodihydro-2H-pyran-3(4H)-ylidene]but-2-enoate (R13075). Catalysed by naringenin degradation protein FdeC: CD58_17590; naringenin degradation protein FdeH: CD58_17535.
(2E,4E)-2,4-Dihydroxy-4-[6-(4-hydroxyphenyl)-2,4-dioxodihydro-2H-pyran-3(4H)-ylidene]but-2-enoate => Oxaloacetate + 5-(4-Hydroxyphenyl)-3-oxovalero-delta-lactone. (2E,4E)-2,4-Dihydroxy-4-[6-(4-hydroxyphenyl)-2,4-dioxodihydro-2H-pyran-3(4H)-ylidene]but-2-enoate + H2O <=> 5-(4-Hydroxyphenyl)-3-oxovalero-delta-lactone + Oxaloacetate (R13076). Catalysed by naringenin degradation protein FdeJ: CD58_17525.
5-(4-Hydroxyphenyl)-3-oxovalero-delta-lactone => 5-Hydroxy-5-(4-hydroxyphenyl)-3-oxopentanoate. 5-(4-Hydroxyphenyl)-3-oxovalero-delta-lactone + H2O <=> 5-Hydroxy-5-(4-hydroxyphenyl)-3-oxopentanoate (R13077). Catalysed by naringenin degradation protein FdeB: CD58_17605.
5-Hydroxy-5-(4-hydroxyphenyl)-3-oxopentanoate => 4-Hydroxy-4-(4-hydroxyphenyl)-butan-2-one. 5-Hydroxy-5-(4-hydroxyphenyl)-3-oxopentanoate <=> 4-Hydroxy-4-(4-hydroxyphenyl)-butan-2-one + CO2 (R13078). Catalysed by naringenin degradation protein FdeI: CD58_17530.
4-Hydroxy-4-(4-hydroxyphenyl)-butan-2-one => 4-Hydroxycinnamoylmethane. 4-Hydroxy-4-(4-hydroxyphenyl)-butan-2-one <=> 4-Hydroxycinnamoylmethane + H2O (R13079). Catalysed by naringenin degradation protein FdeI: CD58_17530.
Daidzin => Daidzein. Daidzin + H2O <=> Daidzein + beta-D-Glucose (R13051, EC 3.2.1.21). Catalysed by beta-glucosidase: CD58_07240.
Genistin => Genistein. Genistin + H2O <=> Genistein + beta-D-Glucose (R13052, EC 3.2.1.21). Catalysed by beta-glucosidase: CD58_07240.
Isoquercitrin => Quercetin. Isoquercitrin + H2O <=> Quercetin + beta-D-Glucose (R13065, EC 3.2.1.21). Catalysed by beta-glucosidase: CD58_07240.
Naringenin 7-O-beta-D-glucoside => Naringenin. Naringenin 7-O-beta-D-glucoside + H2O <=> Naringenin + beta-D-Glucose (R13081, EC 3.2.1.21). Catalysed by beta-glucosidase: CD58_07240.
